AGORA2 Parabacteroides sp D25: Fructose and mannose metabolism
Organism: Parabacteroides sp D25
13 reactions and 22 genes.
Reactions are grouped by the subsystem they have in other AGORA2 strains.

1. D-Fructose 1-Phosphate D-Glyceraldehyde-3-Phosphate-Lyase (FBA2), EC 4.1.2.13
   D-Fructose 1-phosphate <-> Dihydroxyacetone phosphate + D-Glyceraldehyde  (cytoplasm)
   Genes: HMPREF0999_RS09465

2. Rhamnulose-1-phosphate aldolase (RMPA), EC 4.1.2.19
   L-Rhamnulose 1-phosphate <-> Dihydroxyacetone phosphate + (S)-lactaldehyde  (cytoplasm)
   Genes: HMPREF0999_RS12220

3. Mannose-1-Phosphate Guanylyltransferase (GDP) (MAN1PT2), EC 2.7.7.22
   GDP + proton + D-Mannose 1-phosphate -> GDP-alpha-D-mannose(2-) + hydrogenphosphate  (cytoplasm)
   Genes: HMPREF0999_RS04390 or HMPREF0999_RS10010 or HMPREF0999_RS01530

4. GDP-D-Mannose Dehydratase (GMAND), EC 4.2.1.47
   GDP-alpha-D-mannose(2-) -> GDP-4-dehydro-6-deoxy-alpha-D-mannose(2-) + Water  (cytoplasm)
   Genes: HMPREF0999_RS01905 or HMPREF0999_RS19700 or HMPREF0999_RS10025 or HMPREF0999_RS10200

5. GDP-L-Fucose Synthase (GFUCS), EC 1.1.1.271
   GDP-4-dehydro-6-deoxy-alpha-D-mannose(2-) + proton + Nicotinamide adenine dinucleotide phosphate - reduced -> GDP-L-fucose(2-) + Nicotinamide adenine dinucleotide phosphate  (cytoplasm)
   Genes: HMPREF0999_RS10205 or HMPREF0999_RS10020 or HMPREF0999_RS01900 or HMPREF0999_RS19705

6. Alpha-galactosidase (EC 3.2.1.22) (MANA4)
   Water + mannotriose (beta-1,4) <-> D-Galactose + Melibiose  (cytoplasm)
   Genes: HMPREF0999_RS20590 or HMPREF0999_RS14900

7. Phosphomannomutase (PMANM), EC 5.4.2.8
   D-Mannose 1-phosphate <-> D-Mannose 6-phosphate  (cytoplasm)
   Genes: HMPREF0999_RS00915

8. Mannose-6-Phosphate Isomerase (MAN6PI), EC 5.3.1.8
   D-Mannose 6-phosphate <-> D-Fructose 6-phosphate  (cytoplasm)
   Genes: HMPREF0999_RS00750 or HMPREF0999_RS01235

9. L-rhamnose isomerase (RMI), EC 5.3.1.14
   L-Rhamnose <-> L-Rhamnulose  (cytoplasm)
   Genes: HMPREF0999_RS12230

10. rhamnulokinase (RMK), EC 2.7.1.5
   ATP + L-Rhamnulose -> ADP + proton + L-Rhamnulose 1-phosphate  (cytoplasm)
   Genes: HMPREF0999_RS12235

11. D-Sorbitol Dehydrogenase (D-Fructose Producing) (SBTD_D2), EC 1.1.1.14, 1.1.1.15
   Nicotinamide adenine dinucleotide + D-glucitol -> D-Fructose + proton + Nicotinamide adenine dinucleotide - reduced  (cytoplasm)
   Genes: HMPREF0999_RS15480

12. Hexokinase (D-Fructose:ATP) (HEX7), EC 2.7.1.1, 2.7.1.4
   ATP + D-Fructose -> ADP + D-Fructose 6-phosphate + proton  (cytoplasm)

13. xylose isomerase (XYLI2), EC 5.3.1.5
   D-glucose <-> D-Fructose  (cytoplasm)
   Genes: HMPREF0999_RS02345